Pathway: Carotenoid biosynthesis - Cellulophaga baltica 18
KEGG pathway cbat00906
Organism: Cellulophaga baltica 18 (Prokaryotes > Bacteria > Bacteroidota > Cellulophaga)
Genes are placed on KEGG's reference pathway by orthology. The organism may not use every step.
Class: Metabolism > Metabolism of terpenoids and polyketides

Lycopene biosynthesis, geranylgeranyl-PP => lycopene (module M00097, complete in this genome):
1. Geranylgeranyl diphosphate => Prephytoene diphosphate. 2 Geranylgeranyl diphosphate <=> Diphosphate + Prephytoene diphosphate (R02065, EC 2.5.1.32). Catalysed by 15-cis-phytoene synthase: M666_09510.
2. Prephytoene diphosphate => 15-cis-Phytoene. Prephytoene diphosphate <=> Diphosphate + 15-cis-Phytoene (R04218, EC 2.5.1.32). Catalysed by 15-cis-phytoene synthase: M666_09510.
3. 15-cis-Phytoene => 15,9'-dicis-Phytofluene. Reaction R09653. No gene is listed for this step.
4. 15,9'-dicis-Phytofluene => 9,15,9'-tricis-zeta-Carotene. Reaction R09654. No gene is listed for this step.
5. 9,15,9'-tricis-zeta-Carotene => 9,9'-dicis-zeta-Carotene. Reaction R09655. No gene is listed for this step.
6. 9,9'-dicis-zeta-Carotene => 7,9,9'-tricis-Neurosporene. Reaction R09656. No gene is listed for this step.
7. 7,9,9'-tricis-Neurosporene => 7,9,7',9'-tetracis-Lycopene. Reaction R09658. No gene is listed for this step.
8. 7,9,7',9'-tetracis-Lycopene => Lycopene. Reaction R07512. No gene is listed for this step.
9. From the product of step 2: 15-cis-Phytoene => all-trans-Phytofluene. 15-cis-Phytoene + Acceptor <=> all-trans-Phytofluene + Reduced acceptor (R09692, EC 1.3.99.28, 1.3.99.29, 1.3.99.31). Catalysed by phytoene desaturase: M666_09515.
10. all-trans-Phytofluene => all-trans-zeta-Carotene. all-trans-Phytofluene + Acceptor <=> all-trans-zeta-Carotene + Reduced acceptor (R04787, EC 1.3.99.28, 1.3.99.29, 1.3.99.31). Catalysed by phytoene desaturase: M666_09515.
11. all-trans-zeta-Carotene => all-trans-Neurosporene. all-trans-zeta-Carotene + Reduced acceptor + Oxygen <=> all-trans-Neurosporene + 2 H2O + Acceptor (R04798, EC 1.3.99.26, 1.3.99.28, 1.3.99.31). Catalysed by phytoene desaturase: M666_09515.
12. all-trans-Neurosporene => Lycopene. all-trans-Neurosporene + Reduced acceptor + Oxygen <=> Lycopene + Acceptor + 2 H2O (R04800, EC 1.3.99.26, 1.3.99.31). Catalysed by phytoene desaturase: M666_09515.

Zeaxanthin biosynthesis, lycopene => beta-carotene => zeaxanthin (module M01045, complete in this genome):
1. Lycopene <=> gamma-Carotene (R05341, EC 5.5.1.19). Catalysed by lycopene beta-cyclase: M666_06235.
2. gamma-Carotene <=> beta-Carotene (R03824, EC 5.5.1.19). Catalysed by lycopene beta-cyclase: M666_06235.
3. beta-Carotene => beta-Cryptoxanthin. beta-Carotene + 2 Reduced ferredoxin + H+ + Oxygen <=> beta-Cryptoxanthin + 2 Oxidized ferredoxin + H2O (R07558, EC 1.14.15.24). Catalysed by beta-carotene 3-hydroxylase: M666_09505.
4. beta-Cryptoxanthin => Zeaxanthin. beta-Cryptoxanthin + 2 Reduced ferredoxin + H+ + Oxygen <=> Zeaxanthin + 2 Oxidized ferredoxin + H2O (R07559, EC 1.14.15.24). Catalysed by beta-carotene 3-hydroxylase: M666_09505.

Lutein biosynthesis, plants, lycopene => lutein (module M01040, partly present):
1. Lycopene => delta-Carotene. Reaction R06963. No gene is listed for this step.
2. delta-Carotene <=> alpha-Carotene (R06962, EC 5.5.1.19). Catalysed by lycopene beta-cyclase: M666_06235.
3. alpha-Carotene => Zeinoxanthin. alpha-Carotene + 2 Reduced ferredoxin + H+ + Oxygen <=> Zeinoxanthin + 2 Oxidized ferredoxin + H2O (R07530, EC 1.14.15.24). Catalysed by beta-carotene 3-hydroxylase: M666_09505.
4. Zeinoxanthin => Lutein. Reaction R07531. No gene is listed for this step.

Further reactions:
  Canthaxanthin => Phoenicoxanthin. Canthaxanthin + 2 Reduced ferredoxin + H+ + Oxygen <=> Phoenicoxanthin + 2 Oxidized ferredoxin + H2O (R07568, EC 1.14.15.24). Catalysed by beta-carotene 3-hydroxylase: M666_09505.
  Phoenicoxanthin => Astaxanthin. Phoenicoxanthin + 2 Reduced ferredoxin + H+ + Oxygen <=> Astaxanthin + 2 Oxidized ferredoxin + H2O (R07572, EC 1.14.15.24). Catalysed by beta-carotene 3-hydroxylase: M666_09505.
  Prephytoene diphosphate => 15-cis-Phytoene. Prephytoene diphosphate <=> all-trans-Phytoene + Diphosphate (R07270, EC 2.5.1.32). Catalysed by 15-cis-phytoene synthase: M666_09510.
  all-trans-Neurosporene <=> beta-Zeacarotene (R04801, EC 5.5.1.19). Catalysed by lycopene beta-cyclase: M666_06235.
  beta-Zeacarotene <=> 7,8-Dihydro-beta-carotene (R07856, EC 5.5.1.19). Catalysed by lycopene beta-cyclase: M666_06235.
  alpha-Cryptoxanthin => Lutein. alpha-Cryptoxanthin + 2 Reduced ferredoxin + H+ + Oxygen <=> Lutein + 2 Oxidized ferredoxin + H2O (R07851, EC 1.14.15.24). Catalysed by beta-carotene 3-hydroxylase: M666_09505.
  Echinenone => 3'-Hydroxyechinenone. Echinenone + 2 Reduced ferredoxin + H+ + Oxygen <=> 3'-Hydroxyechinenone + 2 Oxidized ferredoxin + H2O (R07561, EC 1.14.15.24). Catalysed by beta-carotene 3-hydroxylase: M666_09505.
  3'-Hydroxyechinenone => Adonixanthin. 3'-Hydroxyechinenone + 2 Reduced ferredoxin + H+ + Oxygen <=> Adonixanthin + 2 Oxidized ferredoxin + H2O (R07569, EC 1.14.15.24). Catalysed by beta-carotene 3-hydroxylase: M666_09505.
  Echinenone => 3-Hydroxyechinenone. Echinenone + 2 Reduced ferredoxin + H+ + Oxygen <=> 3-Hydroxyechinenone + 2 Oxidized ferredoxin + H2O (R07562, EC 1.14.15.24). Catalysed by beta-carotene 3-hydroxylase: M666_09505.
  3-Hydroxyechinenone => Adonixanthin. 3-Hydroxyechinenone + 2 Reduced ferredoxin + H+ + Oxygen <=> Adonixanthin + 2 Oxidized ferredoxin + H2O (R07570, EC 1.14.15.24). Catalysed by beta-carotene 3-hydroxylase: M666_09505.

Modules complete in this genome:
  Lycopene biosynthesis, geranylgeranyl-PP => lycopene (M00097)
  Zeaxanthin biosynthesis, lycopene => beta-carotene => zeaxanthin (M01045)
